# Shigellosis - Salmonella enterica subsp. enterica serovar Paratyphi A AKU12601
KEGG pathway sek05131
Organism: Salmonella enterica subsp. enterica serovar Paratyphi A AKU12601 (Prokaryotes > Bacteria > Enterobacteria > Salmonella)
Derived from the reference map by orthology, which does not show that the pathway is active here.
Class: Human Diseases > Infectious disease: bacterial

Interactions and regulation (reference wiring, genes placed by orthology)
- SSPA1634 [ipgD] activates 1-Phosphatidyl-1D-myo-inositol 5-phosphate.

Genes
- SSPA0850: flagellin [K02406]
- SSPA2449: Flagellar synthesis: phase 2 flagellin (filament structural protein) [K02406]
- SSPA1345: putative pathogenicity island protein [K03221]
- SSPA2545: pathogenicity 1 island effector protein [K03221]
- SSPA0019: fimbrial subunit [K07345]
- SSPA0023: fimbrial subunit [K07345]
- SSPA0181: major fimbrial subunit [K07345]
- SSPA2218: probable fimbrial protein [K07345]
- SSPA4086: putative major fimbrial subunit [K07345]
- SSPA4090: putative fimbrial protein [K07345]
- SSPA1634: cell invasion protein [K13085; EC 3.1.3.78]
- SSPA2554: pathogenicity island 1 effector protein (function unknown) [K13284]
- SSPA2557: pathogenicity island 1 effector protein [K13285]
- SSPA2556: pathogenicity island 1 effector protein [K13286]
- SSPA2555: pathogenicity island 1 effector protein [K13287]
- SSPA2544: pathogenicity 1 island effector protein [K22487]
